Path2Models BMID000000141940: Thiamine metabolism
Organism: Clostridium botulinum A str. ATCC 3502
14 reactions and 15 genes.
The model assigns no subsystems; reactions are grouped by the KEGG pathway of their KEGG reaction, so a group may be only a fragment of its pathway. Arrows are two-way because the pipeline did not curate directions.

1. ATP:thiamine-diphosphate phosphotransferase, EC 2.7.4.15, 2.7.6.2
   Thiamin triphosphate + ADP ⇌ ATP + Thiamine diphosphate  (intracellular)
   Genes: CBO_RS12240

2. Thiamin diphosphate phosphohydrolase, EC 3.6.1.15
   H2O + Thiamine diphosphate ⇌ H(+) + thiamine(1+) monophosphate(2-) + phosphate  (intracellular)
   Genes: CBO_RS14190

3. 2-methyl-4-amino-5-hydroxymethylpyrimidine-diphosphate:4-methyl-5-(2-phosphoethyl)-thiazole 2-methyl-4-aminopyridine-5-methenyltransferase, EC 2.5.1.3
   H(+) + 2-Methyl-4-amino-5-hydroxymethylpyrimidine diphosphate + 4-methyl-5-(2-phosphonatooxyethyl)thiazole(2-) ⇌ diphosphate(3-) + thiamine(1+) monophosphate(2-)  (intracellular)
   Genes: thiE or MetaCyc_GJ72_509_MONOMER

4. ATP:thiamin-phosphate phosphotransferase, EC 2.7.4.16
   ATP + thiamine(1+) monophosphate(2-) ⇌ ADP + Thiamine diphosphate  (intracellular)
   Genes: CBO_RS14190

5. ATP:thiamine diphosphotransferase, EC 2.7.6.2
   H(+) + AMP + Thiamine diphosphate ⇌ ATP + Thiamine  (intracellular)
   Genes: CBO_RS12240

6. Thiamin:beta 2-methyl-4-aminopyrimidine-5-methenyltransferase, EC 2.5.1.2
   1-[(4-amino-2-methylpyrimidin-5-yl)methyl]pyridinium + 5-(2-hydroxyethyl)-4-methylthiazole ⇌ pyridine + Thiamine  (intracellular)
   Genes: bcmE

7. Thiamin-triphosphate phosphohydrolase, EC 3.6.1.28
   Thiamin triphosphate + H2O ⇌ H(+) + Thiamine diphosphate + phosphate  (intracellular)
   Genes: CBO_RS12240

8. L-cysteine:[ThiI] sulfurtransferase, EC 2.8.1.7
   L-cysteine zwitterion + [Enzyme]-cysteine ⇌ L-alanine zwitterion + [Enzyme]-S-sulfanylcysteine  (intracellular)
   Genes: CBO_RS05970 or nifS

9. ATP:4-methyl-5-(2-hydroxyethyl)-thiazole 2-phosphotransferase, EC 2.7.1.50
   H(+) + ADP + 4-methyl-5-(2-phosphonatooxyethyl)thiazole(2-) ⇌ ATP + 5-(2-hydroxyethyl)-4-methylthiazole  (intracellular)
   Genes: thiM or thiM or MetaCyc_GJ72_2316_MONOMER or MetaCyc_GJ72_510_MONOMER

10. ATP:4-amino-2-methyl-5-phosphomethylpyrimidine phosphotransferase, EC 2.7.4.7
   2-Methyl-4-amino-5-hydroxymethylpyrimidine diphosphate + ADP ⇌ ATP + 4-amino-2-methyl-5-phosphonatomethylpyrimidine(2-)  (intracellular)
   Genes: thiD or thiD or MetaCyc_GJ72_837_MONOMER

11. ATP:4-amino-5-hydroxymethyl-2-methylpyrimidine 5-phosphotransferase, EC 2.7.1.49
   H(+) + ADP + 4-amino-2-methyl-5-phosphonatomethylpyrimidine(2-) ⇌ ATP + 4-amino-5-hydroxymethyl-2-methylpyrimidine  (intracellular)
   Genes: thiD or thiD or MetaCyc_GJ72_837_MONOMER

12. R03472
   4-amino-5-hydroxymethyl-2-methylpyrimidine ⇌ 5-amino-1-(5-phosphonato-D-ribosyl)imidazol-3-ium  (intracellular)
   Genes: thiC

13. 1-Deoxy-D-xylulose-5-phosphate pyruvate-lyase (carboxylating), EC 2.2.1.7
   H(+) + pyruvate + D-glyceraldehyde 3-phosphate ⇌ CO(2) + 1-deoxy-D-xylulose 5-phosphate(2-)  (intracellular)
   Genes: dxs or MetaCyc_GJ72_1944_MONOMER

14. 2-(2-carboxy-4-methylthiazol-5-yl)ethyl phosphate isomerase, EC 5.3.99.10
   2-(2-carboxy-4-methylthiazol-5-yl)ethyl phosphate ⇌ (R,Z)- 2-(2-carboxy-4-methylthiazol-5(2H)-ylidene)ethyl phosphate  (intracellular)